AGORA2 Bifidobacterium longum subsp longum 1 6B: Galactose metabolism
Organism: Bifidobacterium longum subsp longum 1 6B
14 reactions and 23 genes.

- H2O + Lactose 6-phosphate <=> 6-Phospho-D-galactose + beta D-glucose in the cytosol. 6-phospho-beta-galactosidase (EC 3.2.1.85), encoded by WP_007055710.1.
- 6-Phospho-D-galactose <=> D-Tagatose 6-phosphate in the cytosol. galactose-6-phosphate isomerase (EC 5.3.1.26), encoded by HMPREF1313_RS05880 or WP_007051388.1.
- 6-Phospho-beta-D-galactoside + H2O <=> 6-Phospho-D-galactose + H+ + alcohol in the cytosol. 6-Phospho-beta-D-galactoside 6-phosphogalactohydrolase, encoded by WP_007055710.1.
- 3-Ketolactose + H2O <=> 3-Keto-beta-D-galactose + beta D-glucose in the cytosol. 3-Ketolactose galactohydrolase, encoded by WP_007055737.1 or HMPREF1313_RS05945 or WP_007055469.1 or WP_007056423.1 or HMPREF1313_RS01455 or HMPREF1313_RS07725 or HMPREF1313_RS11170.
- 2-Dehydro-3-deoxy-D-galactonate 6-phosphate <=> Glyceraldehyde 3-phosphate + Pyruvate in the cytosol. 2-dehydro-3-deoxy-6-phosphogalactonate aldolase (EC 4.1.2.21), encoded by HMPREF1313_RS08975.
- D-Tagatose 1,6-biphosphate <=> Dihydroxyacetone phosphate + Glyceraldehyde 3-phosphate in the cytosol. Tagatose-bisphosphate aldolase (EC 4.1.2.40), no gene assigned.
- Digalactosyl-diacylglycerol + H2O <=> D-Galactosyldiacylglycerol + D-Galactose in the cytosol. Digalactosyl-diacylglycerol galactohydrolase, encoded by WP_007055166.1.
- Epimelibiose + H2O <=> D-Galactose + D-Mannose in the cytosol. Epimelibiose galactohydrolase, encoded by WP_007055166.1.
- ATP + D-Galactose => ADP + D-galactopyranose 1-phosphate + H+ in the cytosol. Galactokinase (EC 2.7.1.6), encoded by WP_007055216.1 or HMPREF1313_RS09710.
- D-galactopyranose 1-phosphate + H+ + UTP <=> Diphosphate + UDP-D-galactose(2-) in the cytosol. Galactose-1-Phosphate Uridylyltransferase (EC 2.7.7.10, 2.7.7.64), encoded by HMPREF1313_RS09705 or WP_007055169.1 or WP_007055342.1.
- UDPglucose <=> UDP-D-galactose(2-) in the cytosol. UDPglucose 4-Epimerase (EC 5.1.3.2), encoded by WP_007052336.1 or HMPREF1313_RS08755 or HMPREF1313_RS08895 or HMPREF1313_RS04380.
- D-galactopyranose 1-phosphate + UDPglucose <=> D-Glucose 1-phosphate + UDP-D-galactose(2-) in the cytosol. UDPglucose-Hexose-1-Phosphate Uridylyltransferase (EC 2.7.7.12), no gene assigned.
- D-Glucose 1-phosphate + H+ + UTP <=> Diphosphate + UDPglucose in the cytosol. UTP-Glucose-1-Phosphate Uridylyltransferase (EC 2.7.7.9), encoded by WP_007052868.1 or HMPREF1313_RS05515.
- H2O + Lactose => D-Galactose + D-glucose in the cytosol. b-galactosidase (EC 3.2.1.23), encoded by (HMPREF1313_RS07725 or HMPREF1313_RS11170 or WP_007055737.1 or WP_007055469.1 or WP_007056423.1 or HMPREF1313_RS01455 or HMPREF1313_RS05945) or (HMPREF1313_RS11170 or HMPREF1313_RS07725 or HMPREF1313_RS05945 or WP_007056423.1 or WP_007055469.1 or HMPREF1313_RS01455 or WP_007055737.1).

Genes: WP_007055710.1, HMPREF1313_RS08975, WP_007055166.1, HMPREF1313_RS05880, WP_007051388.1, WP_007055216.1, HMPREF1313_RS09710, HMPREF1313_RS09705, WP_007055169.1, WP_007055342.1, WP_007052868.1, HMPREF1313_RS05515, WP_007055737.1, HMPREF1313_RS05945, WP_007055469.1, WP_007056423.1, HMPREF1313_RS01455, HMPREF1313_RS07725, HMPREF1313_RS11170, WP_007052336.1, HMPREF1313_RS08755, HMPREF1313_RS08895, HMPREF1313_RS04380